Cardiolipin Biosynthesis CL(18:0/22:5(4Z,7Z,10Z,13Z,16Z)/22:5(4Z,7Z,10Z,13Z,16Z)/22:6(4Z,7Z,10Z,13Z,16Z,19Z)) (SMP0078515, PW079531)

Organism: Bos taurus
Category: Metabolic

Description:
Cardiolipin (CL) is an important component of the inner mitochondrial membrane where it constitutes about 20% of the total lipid composition. It is essential for the optimal function of numerous enzymes that are involved in mitochondrial energy metabolism. (Wikipedia) Cardiolipin biosynthesis occurs mainly in the mitochondria, but there also exists an alternative synthesis route for CDP-diacylglycerol that takes place in the endoplasmic reticulum. This second route may supplement this pathway. All membrane-localized enzymes are coloured dark green in the image. First, dihydroxyacetone phosphate (or glycerone phosphate) from glycolysis is used by the cytosolic enzyme glycerol-3-phosphate dehydrogenase [NAD(+)] to synthesize sn-glycerol 3-phosphate. Second, the mitochondrial outer membrane enzyme glycerol-3-phosphate acyltransferase esterifies an acyl-group to the sn-1 position of sn-glycerol 3-phosphate to form 1-acyl-sn-glycerol 3-phosphate (lysophosphatidic acid or LPA). Third, the enzyme 1-acyl-sn-glycerol-3-phosphate acyltransferase converts LPA into phosphatidic acid (PA or 1,2-diacyl-sn-glycerol 3-phosphate) by esterifying an acyl-group to the sn-2 position of the glycerol backbone. PA is then transferred to the inner mitochondrial membrane to continue cardiolipin synthesis. Fourth, magnesium-dependent phosphatidate cytidylyltransferase catalyzes the conversion of PA into CDP-diacylglycerol. Fifth, CDP-diacylglycerol--glycerol-3-phosphate 3-phosphatidyltransferase synthesizes phosphatidylglycerophosphate (PGP). Sixth, phosphatidylglycerophosphatase and protein-tyrosine phosphatase dephosphorylates PGP to form phosphatidylglycerol (PG). Last, cardiolipin synthase catalyzes the synthesis of cardiolipin by transferring a phosphatidyl group from a second CDP-diacylglycerol to PG. It requires a divalent metal cation cofactor.

Steps:
1. NADH + Dihydroxyacetone phosphate + Hydrogen Ion => NAD + Glycerol 3-phosphate; enzyme: Glycerol-3-phosphate dehydrogenase [NAD(+)], cytoplasmic (GPD1)
2. Stearoyl-CoA + Glycerol 3-phosphate => Coenzyme A + LPA(18:0/0:0); enzyme: Dihydroxyacetone phosphate acyltransferase (GNPAT)
3. Osbondoyl-CoA + LPA(18:0/0:0) => Coenzyme A + PA(18:0/22:5(4Z,7Z,10Z,13Z,16Z)); enzyme: 1-acyl-sn-glycerol-3-phosphate acyltransferase delta (AGPAT4)
4. Transport: PA(18:0/22:5(4Z,7Z,10Z,13Z,16Z)) [Mitochondrial Outer Membrane] => PA(18:0/22:5(4Z,7Z,10Z,13Z,16Z)) [Mitochondrial Inner Membrane]
5. Cytidine triphosphate + PA(18:0/22:5(4Z,7Z,10Z,13Z,16Z)) => CDP-DG(18:0/22:5(4Z,7Z,10Z,13Z,16Z)) + Pyrophosphate; enzyme: Phosphatidate cytidylyltransferase 2 (CDS2); EC 2.7.7.41
6. CDP-DG(18:0/22:5(4Z,7Z,10Z,13Z,16Z)) + Glycerol 3-phosphate => Cytidine monophosphate + PGP(18:0/22:5(4Z,7Z,10Z,13Z,16Z)); enzyme: CDP-diacylglycerol--glycerol-3-phosphate 3-phosphatidyltransferase, mitochondrial (PGS1); EC 2.7.8.5
7. Water + PGP(18:0/22:5(4Z,7Z,10Z,13Z,16Z)) => PG(18:0/22:5(4Z,7Z,10Z,13Z,16Z)) + Phosphate; enzyme: Protein tyrosine phosphatase, mitochondrial 1 (PTPMT1)
8. PG(18:0/22:5(4Z,7Z,10Z,13Z,16Z)) + CDP-DG(22:5(4Z,7Z,10Z,13Z,16Z)/22:6(4Z,7Z,10Z,13Z,16Z,19Z)) => Cytidine monophosphate + CL(18:0/22:5(4Z,7Z,10Z,13Z,16Z)/22:5(4Z,7Z,10Z,13Z,16Z)/22:6(4Z,7Z,10Z,13Z,16Z,19Z)); enzyme: CRLS1 protein (CRLS1)

Linked pathways:
Glycolysis via Dihydroxyacetone phosphate

Proteins:
Glycerol-3-phosphate dehydrogenase [NAD(+)], cytoplasmic (GPD1, Q5EA88); Phosphatidate cytidylyltransferase 2 (CDS2, A0JNC1); Dihydroxyacetone phosphate acyltransferase (GNPAT, A4IF87); CDP-diacylglycerol--glycerol-3-phosphate 3-phosphatidyltransferase, mitochondrial (PGS1, Q2KJ28); CRLS1 protein (CRLS1, A5PJS7); Protein tyrosine phosphatase, mitochondrial 1 (PTPMT1, Q2NKZ7); 1-acyl-sn-glycerol-3-phosphate acyltransferase delta (AGPAT4, Q5E9R2)

Metabolites:
CDP-DG(18:0/22:5(4Z,7Z,10Z,13Z,16Z)); CDP-DG(22:5(4Z,7Z,10Z,13Z,16Z)/22:6(4Z,7Z,10Z,13Z,16Z,19Z)); CL(18:0/22:5(4Z,7Z,10Z,13Z,16Z)/22:5(4Z,7Z,10Z,13Z,16Z)/22:6(4Z,7Z,10Z,13Z,16Z,19Z)); Coenzyme A; Cytidine monophosphate; Cytidine triphosphate; Dihydroxyacetone phosphate; Glycerol 3-phosphate; Hydrogen Ion; LPA(18:0/0:0); NAD; NADH; Osbondoyl-CoA; PA(18:0/22:5(4Z,7Z,10Z,13Z,16Z)); PG(18:0/22:5(4Z,7Z,10Z,13Z,16Z)); PGP(18:0/22:5(4Z,7Z,10Z,13Z,16Z)); Phosphate; Pyrophosphate; Stearoyl-CoA; Water